Lactobacillus parabuchneri strain FAM21835 (Tjmoutinho/Lactobacillus): Fructose and mannose metabolism
Organism: Lentilactobacillus parabuchneri
5 reactions and 6 genes.
The model file names no subsystems; reactions are grouped by the subsystem or pathway that their identifiers have in BiGG, VMH, KEGG or MetaCyc, so a group may be only a fragment of its pathway.

1. ATP:D-glyceraldehyde 3-phosphotransferase (rxn00780_c), EC 2.7.1.28
   ATP + D-Glyceraldehyde <-> ADP + H+ + Glyceraldehyde3-phosphate  (cytosol)
   Genes: 152331_._24_._peg_._1375

2. D-Glucitol:NAD+ 2-oxidoreductase (rxn00634_c), EC 1.1.1.124, 1.1.1.138, 1.1.1.14
   NAD + Sorbitol <-> NADH + H+ + D-Fructose  (cytosol)
   Genes: 152331_._24_._peg_._1245

3. ATP:D-fructose 1-phosphotransferase (rxn00627_c), EC 2.7.1.3
   ATP + D-Fructose <-> ADP + H+ + D-fructose-1-phosphate  (cytosol)
   Genes: 152331_._24_._peg_._1489

4. ATP:D-fructose-1-phosphate 6-phosphotransferase (rxn01492_c), EC 2.7.1.56
   ATP + D-fructose-1-phosphate <-> ADP + H+ + D-fructose-1,6-bisphosphate  (cytosol)
   Genes: 152331_._24_._peg_._1837

5. L-Rhamnulose-1-phosphate lactaldehyde-lyase (rxn01621_c), EC 4.1.2.19
   L-Rhamnulose 1-phosphate <-> Glycerone-phosphate + L-Lactaldehyde  (cytosol)
   Genes: 152331_._24_._peg_._1131 or 152331_._24_._peg_._960